Benzoate degradation in Acinetobacter baumannii 1656 2
Subsystem of AGORA2 Acinetobacter baumannii 1656 2, a genome-scale metabolic model of Acinetobacter baumannii 1656 2, version 2.01. It holds 11 reactions and 18 genes.

1. 2-Oxo-2,5-dihydrofuran-5-acetate delta3-delat2-isomerase, EC 5.3.3.4
   Muconolactone <=> 5-Oxo-4,5-dihydrofuran-2-acetate  (cytosol)
   Genes: ABK1_RS12340
   MetaNetX MNXR3657

2. 3-oxoadipate enol-lactone hydrolase, EC 3.1.1.24
   5-Oxo-4,5-dihydrofuran-2-acetate + H2O => 3-Oxoadipate + H+  (cytosol)
   Genes: ABK1_RS12545 or ABK1_RS12365
   MetaNetX MNXR4008

3. protocatechuate 3,4-dioxygenase, EC 1.13.11.3
   Protocatechuate + O2 => 3-Carboxy-cis,cis-muconate + 2 H+  (cytosol)
   Genes: ABK1_RS12525 or ABK1_RS12530
   MetaNetX MNXR4119

4. 2-Carboxy-2,5-dihydro-5-oxofuran-2-acetate lyase (decyclizing), EC 5.5.1.2
   2-Carboxy-2,5-dihydro-5-oxofuran-2-acetate <=> 3-Carboxy-cis,cis-muconate + H+  (cytosol)
   Genes: ABK1_RS12550
   MetaNetX MNXR3655

5. 3-oxoadipyl-CoA thiolase, EC 2.3.1.174
   CoA + 3-Oxoadipyl-CoA => Acetyl-CoA + Succinyl-CoA  (cytosol)

6. benzoate 1,2-dioxygenase, EC 1.14.12.10
   benzoate + H+ + NADH + O2 => cis-1,2-dihydroxycyclohexa-3,5-diene-1-carboxylate + NAD+  (cytosol)
   Genes: (ABK1_RS08505 or ABK1_RS11470) or (ABK1_RS11475 or ABK1_RS12415 or ABK1_RS08510)
   MetaNetX MNXR986

7. 1,2-dihydrodihydroxybenzoate dehydrogenase, EC 1.3.1.25
   cis-1,2-dihydroxycyclohexa-3,5-diene-1-carboxylate + NAD+ => Catechol + CO2 + H+ + NADH  (cytosol)
   Genes: ABK1_RS08495
   MetaNetX MNXR989

8. catechol 1,2-dioxygenase, EC 1.13.11.1
   Catechol + O2 => cis,cis-Muconate + H+  (cytosol)
   Genes: ABK1_RS12345
   MetaNetX MNXR1048

9. muconate cycloisomerase, EC 5.5.1.1
   cis,cis-Muconate + H+ <=> mucolactone  (cytosol)
   Genes: ABK1_RS13795 or ABK1_RS12335
   MetaNetX MNXR3656

10. Benzoate 1,2-dioxygenase, NADP, EC 1.14.12.10
   benzoate + H+ + NADPH + O2 => cis-1,2-dihydroxycyclohexa-3,5-diene-1-carboxylate + NADP+  (cytosol)
   Genes: (ABK1_RS11470 or ABK1_RS08505) or (ABK1_RS12415 or ABK1_RS08510 or ABK1_RS11475)
   MetaNetX MNXR16233

11. 4-carboxymuconolactone decarboxylase, EC 4.1.1.44
   2-Carboxy-2,5-dihydro-5-oxofuran-2-acetate + H+ => 5-Oxo-4,5-dihydrofuran-2-acetate + CO2  (cytosol)
   Genes: ABK1_RS09375 or ABK1_RS12535 or ABK1_RS06035
   MetaNetX MNXR228